Roseburia intestinalis L1-82 (danielriosgarza/hungerGamesModel): Sulfur metabolism
Organism: Roseburia intestinalis
3 reactions and 5 genes.

1. AMP,sulfite:(FAD) oxidoreductase
   AMP + FAD + 2 H+ + Sulfite <=> 5-adenylyl sulfate(2-) + FADH2  (cytoplasm)
   Genes: 536231.5.peg.1045 and 536231.5.peg.1046

2. Sulfate adenyltransferase, EC 2.7.7.4
   ATP + GTP + H2O + sulfate => 5-adenylyl sulfate(2-) + GDP + phosphate + Diphosphate  (cytoplasm)
   Genes: 536231.5.peg.1047 and 536231.5.peg.1048

3. Thioredoxin reductase (EC 1.8.1.9)
   H+ + NADPH + Oxidized thioredoxin <=> NADP+ + Reduced thioredoxin  (cytoplasm)
   Genes: 536231.5.peg.3399